One subsystem of iPiccel954_patched (pnnl/p_celeri_GEM), a genome-scale metabolic model of an organism or community that the file does not name: 42 reactions and 27 genes.

1. alpha-Aminobutyryl histidine hydrolase, EC 3.4.13.18, 3.4.13.20, 3.4.13.3
   4-Aminobutanoate + L-Histidine -> H2O + Homocarnosine  (cytosol)
   Genes: GENE4063924

2. glutamate-5-semialdehyde dehydrogenase, mitochondria, EC 1.2.1.41
   L-Glutamate 5-phosphate + NADPH -> L-Glutamate 5-semialdehyde + NADP+ + Phosphate  (mitochondrion)
   Genes: GENE4067025

3. L-glutamate gamma-semialdehyde:NAD+ oxidoreductase
   L-Glutamate 5-semialdehyde + H2O + NAD+ -> L-Glutamate + NADH  (mitochondrion)

4. acetylornithine transaminase, mitochondria, EC 2.6.1.11
   N-Acetyl-L-glutamate 5-semialdehyde + L-Glutamate <-> N2-Acetyl-L-ornithine + 2-Oxoglutarate  (mitochondrion)
   Genes: GENE4065761 or GENE4068470 or GENE4064506 or GENE4066703 or GENE4063459

5. L-Ornithine:2-oxo-acid_aminotransferase, EC 2.6.1.13
   2-Oxoglutarate + L-Ornithine -> L-Glutamate + L-Glutamate 5-semialdehyde  (mitochondrion)
   Genes: GENE4068470 or GENE4065761 or GENE4064506 or GENE4066703 or GENE4063459

6. glutamate-5-semialdehyde dehydrogenase, glyoxysome, EC 1.2.1.41
   L-Glutamate 5-phosphate + NADPH -> L-Glutamate 5-semialdehyde + NADP+ + Phosphate  (peroxisome)
   Genes: GENE4067025

7. pyrroline-5-carboxylate reductase, mitochondria, EC 1.5.1.2
   1-Pyrroline-5-carboxylate + NADPH -> NADP+ + L-Proline  (mitochondrion)
   Genes: GENE4065965 or GENE4066207

8. ornithine carbamoyltransferase, chloroplast, EC 2.1.3.3
   Carbamoyl phosphate + L-Ornithine <-> L-Citrulline + Phosphate  (chloroplast)
   Genes: GENE4067903 or GENE4063775

9. ornithine carbamoyltransferase, mitochondrial, EC 2.1.3.3
   Carbamoyl phosphate + L-Ornithine <-> L-Citrulline + Phosphate  (mitochondrion)
   Genes: GENE4067903 or GENE4063775

10. aminobutyraldehyde_dehydrogenase
   4-Aminobutanal + H2O + NAD+ -> 4-Aminobutanoate + NADH  (mitochondrion)

11. L-Phenylalanine:oxygen oxidoreductase (deaminating)
   H2O + O2 + L-Phenylalanine -> Hydrogen peroxide + Ammonium + Phenylpyruvate  (chloroplast)

12. trans-4-Hydroxy-L-proline:NADP+_5-oxidoreductase
   trans-4-Hydroxy-L-proline (protein-linked) + NADP+ -> 1-pyrroline-5-carboxylate + NADPH  (cytosol)
   Genes: GENE4063811

13. L 1 pyrroline 3 hydroxy 5 carboxylate dehydrogenase
   1-pyrroline-5-carboxylate + 2 H2O + NAD+ -> L-erythro-4-Hydroxyglutamate + NADH  (cytosol)
   Genes: GENE4064707

14. L erythro 4 Hydroxyglutamate2 oxoglutarate aminotransferase
   2-Oxoglutarate + L-erythro-4-Hydroxyglutamate -> (4R)-4-Hydroxy-2-oxoglutarate + L-Glutamate  (cytosol)

15. 4-hydroxy-2-oxoglutarate glyoxylate-lyase (pyruvate-forming)
   (4R)-4-Hydroxy-2-oxoglutarate <-> Glyoxylate + Pyruvate  (cytosol)

16. amino-acid_N-acetyltransferase, EC 2.3.1.1
   Acetyl-CoA + L-Glutamate -> N-Acetyl-L-glutamate + CoA  (cytosol)
   Genes: GENE4066179 or GENE4066333

17. acetylglutamate_kinase, EC 2.7.2.8
   N-Acetyl-L-glutamate + ATP -> N-Acetyl-L-glutamyl 5-phosphate + ADP  (cytosol)
   Genes: GENE4066400 or GENE4068095 or GENE4063334

18. N-acetyl-gamma-glutamyl-phosphate_reductase, EC 1.2.1.38
   N-Acetyl-L-glutamyl 5-phosphate + NADPH -> N-Acetyl-L-glutamate 5-semialdehyde + NADP+ + Phosphate  (cytosol)
   Genes: GENE4064575

19. acetylornithine_transaminase, EC 2.6.1.11
   N-Acetyl-L-glutamate 5-semialdehyde + L-Glutamate -> N2-Acetyl-L-ornithine + 2-Oxoglutarate  (cytosol)
   Genes: GENE4065761 or GENE4068470 or GENE4064506 or GENE4066703 or GENE4063459

20. acetylornithine deacetylase aminoacylase, EC 3.5.1.14, 3.5.1.16
   N2-Acetyl-L-ornithine + H2O -> Acetate + L-Ornithine  (cytosol)

21. ornithine_carbamoyltransferase, EC 2.1.3.3
   Carbamoyl phosphate + L-Ornithine -> L-Citrulline + Phosphate  (cytosol)
   Genes: GENE4067903 or GENE4063775

22. argininosuccinate_synthase, EC 6.3.4.5
   L-Aspartate + ATP + L-Citrulline -> AMP + N(omega)-(L-Arginino)succinate + Diphosphate  (cytosol)
   Genes: GENE4064440

23. argininosuccinate_lyase, EC 4.3.2.1
   N(omega)-(L-Arginino)succinate -> L-Arginine + Fumarate  (cytosol)
   Genes: GENE4062108

24. arginine_deiminase, EC 3.5.3.6
   L-Arginine + H2O -> L-Citrulline + Ammonium  (cytosol)
   Genes: GENE4062256 or GENE4062256

25. arginine---tRNA_ligase, EC 6.1.1.19
   L-Arginine + ATP + tRNA(Arg) -> AMP + L-Arginyl-tRNA(Arg) + Diphosphate  (cytosol)
   Genes: GENE4067891

26. nitric-oxide_synthase, EC 1.14.13.39
   2 L-Arginine + 3 NADPH + 4 O2 -> 2 L-Citrulline + 4 H2O + 3 NADP+ + 2 Nitric oxide  (cytosol)
   Genes: GENE4066280

27. L-Arginine,NADPH:oxygen oxidoreductase (N-(omega)-hydroxyarginine-forming), EC 1.14.13.39
   L-Arginine + NADPH + O2 -> H2O + NADP+ + N-(omega)-Hydroxyarginine  (cytosol)
   Genes: GENE4066280

28. N-(omega)-Hydroxyarginine,NADPH:oxygen oxidoreductase (nitric-oxide-forming), EC 1.14.13.39
   NADPH + 2 N-(omega)-Hydroxyarginine + 2 O2 -> 2 L-Citrulline + 2 H2O + NADP+ + 2 Nitric oxide  (cytosol)
   Genes: GENE4066280

29. L-Arginine_amidinohydrolase
   L-Arginine + H2O -> L-Ornithine + Urea  (cytosol) Closed in the default model.

30. Urea_amidohydrolase
   H2O + Urea -> CO2 + 2 Ammonium  (cytosol)

31. glutamate_N-acetyltransferase, EC 2.3.1.35
   N2-Acetyl-L-ornithine + L-Glutamate -> N-Acetyl-L-glutamate + L-Ornithine  (cytosol)
   Genes: GENE4067425

32. carbamoyl-phosphate:N2-acetyl-L-ornithine_carbamoyltransferase
   N2-Acetyl-L-ornithine + Carbamoyl phosphate <-> accitl + Phosphate  (cytosol)

33. N-acetyl-L-citrulline_amidohydrolase
   accitl + H2O -> Acetate + L-Citrulline  (cytosol)

34. glutamate_5-kinase, EC 2.7.2.11
   ATP + L-Glutamate -> ADP + L-Glutamate 5-phosphate  (cytosol)
   Genes: GENE4068095 or GENE4063334

35. glutamate-5-semialdehyde_dehydrogenase, EC 1.2.1.41
   L-Glutamate 5-phosphate + NADPH -> L-Glutamate 5-semialdehyde + NADP+ + Phosphate  (cytosol)
   Genes: GENE4067025

36. Glutamate semialdehyde conversion
   L-Glutamate 5-semialdehyde <-> 1-Pyrroline-5-carboxylate + H2O  (cytosol)

37. pyrroline-5-carboxylate_reductase, EC 1.5.1.2
   1-Pyrroline-5-carboxylate + NADPH -> NADP+ + L-Proline  (cytosol)
   Genes: GENE4065965 or GENE4066207

38. proline---tRNA_ligase, EC 6.1.1.15
   ATP + L-Proline + tRNA(Pro) -> AMP + Diphosphate + L-Prolyl-tRNA(Pro)  (cytosol)
   Genes: GENE4068846 or GENE4062388 or GENE4062388 or GENE4068846

39. L 1 pyrroline 3 hydroxy 5 carboxylate dehydrogenase
   1-pyrroline-5-carboxylate + 2 H2O + NADP+ -> L-erythro-4-Hydroxyglutamate + NADPH  (cytosol)
   Genes: GENE4064707

40. L 1 Pyrroline 3 hydroxy 5 carboxylate spontaneous conversion to L 4 Hydroxyglutamate semialdehyde
   1-pyrroline-5-carboxylate + H2O -> L-4-Hydroxyglutamate semialdehyde  (cytosol)

41. L 4 hydroxyglutamate semialdehyde dehydrogenase
   L-4-Hydroxyglutamate semialdehyde + H2O + NAD+ -> L-erythro-4-Hydroxyglutamate + NADH  (cytosol)
   Genes: GENE4064707

42. trans-4-Hydroxy-L-proline:NADP+_5-oxidoreductase
   trans-4-Hydroxy-L-proline (protein-linked) + NAD+ -> 1-pyrroline-5-carboxylate + NADH  (cytosol)
   Genes: GENE4063811

Genes: GENE4066179, GENE4066333, GENE4063924, GENE4064575, GENE4066400, GENE4068095, GENE4063334, GENE4065761, GENE4068470, GENE4064506, GENE4066703, GENE4063459, GENE4062256, GENE4067891, GENE4067025, GENE4067425, GENE4066280, GENE4065965, GENE4066207, GENE4068846, GENE4062388, GENE4062108, GENE4064440, GENE4067903, GENE4063775, GENE4063811, GENE4064707

Subsystem: Arginine and proline metabolism